One subsystem of Path2Models BMID000000141573, a genome-scale metabolic model of Burkholderia mallei (strain ATCC 23344): 16 reactions and 16 genes.
The model assigns no subsystems; reactions are grouped by the KEGG pathway of their KEGG reaction, so a group may be only a fragment of its pathway. Arrows are two-way because the pipeline did not curate directions.

1. Acetyl-CoA:acetyl-CoA C-acetyltransferase, EC 2.3.1.16, 2.3.1.9
   CoA + acetoacetyl-CoA(4-) ⇌ 2 acetyl-CoA(4-)  (intracellular)
   Genes: BMA0096 or BMA1316 or BMA1321 or BMA1436

2. 1-Deoxy-D-xylulose-5-phosphate pyruvate-lyase (carboxylating), EC 2.2.1.7
   H(+) + pyruvate + D-glyceraldehyde 3-phosphate ⇌ CO(2) + 1-deoxy-D-xylulose 5-phosphate(2-)  (intracellular)
   Genes: BMAA0330

3. 1-Deoxy-D-xylulose-5-phosphate isomeroreductase, EC 1.1.1.267
   H(+) + NADPH + 1-deoxy-D-xylulose 5-phosphate(2-) ⇌ 2-C-methyl-D-erythritol 4-phosphate(2-) + NADP(+)  (intracellular)
   Genes: BMA1549

4. CTP: 2-C-Methyl-D-erythritol 4-phosphate cytidylyltransferase, EC 2.7.7.60
   H(+) + diphosphate(3-) + 4-CDP-2-C-methyl-D-erythritol(2-) ⇌ H(+) + 2-C-methyl-D-erythritol 4-phosphate(2-) + CTP(3-)  (intracellular)
   Genes: BMA1490

5. dimethyallyl diphosphate:NADP+ oxidoreductase, EC 1.17.1.2
   Dimethylallyl diphosphate + H2O + NADP(+) ⇌ H(+) + NADPH + 1-hydroxy-2-methyl-2-(E)-butenyl 4-diphosphate  (intracellular)
   Genes: BMA2228 or BMAA1962

6. (E)-4-hydroxy-3-methylbut-2-en-1-yl-diphosphate:oxidized ferredoxin oxidoreductase (hydrating), EC 1.17.7.1
   H(+) + 2-C-methyl-D-erythritol 2,4-cyclic diphosphate(2-) + 2 reduced ferredoxin ⇌ 2 oxidized ferredoxin + H2O + 1-hydroxy-2-methyl-2-(E)-butenyl 4-diphosphate  (intracellular)
   Genes: BMA1345

7. R08210, EC 1.17.1.2
   Dimethylallyl diphosphate + H2O + NAD(+) ⇌ H(+) + NADH(2-) + 1-hydroxy-2-methyl-2-(E)-butenyl 4-diphosphate  (intracellular)
   Genes: BMA2228 or BMAA1962

8. isopentenyl-diphosphate:NAD(P)+ oxidoreductase, EC 1.17.1.2
   H2O + NADP(+) + Isopentenyl diphosphate ⇌ H(+) + NADPH + 1-hydroxy-2-methyl-2-(E)-butenyl 4-diphosphate  (intracellular)
   Genes: BMA2228 or BMAA1962

9. isopentenyl-diphosphate:NAD+ oxidoreductase, EC 1.17.1.2
   H2O + NAD(+) + Isopentenyl diphosphate ⇌ H(+) + NADH(2-) + 1-hydroxy-2-methyl-2-(E)-butenyl 4-diphosphate  (intracellular)
   Genes: BMA2228 or BMAA1962

10. ATP:4-(Cytidine 5'-diphospho)-2-C-methyl-D-erythritol 2-phosphotransferase, EC 2.7.1.148
   H(+) + 4-CDP-2-C-methyl-D-erythritol 2-phosphate + ADP ⇌ 4-CDP-2-C-methyl-D-erythritol(2-) + ATP  (intracellular)
   Genes: BMA3118

11. 2-Phospho-4-(cytidine 5'-diphospho)-2-C-methyl-D-erythritol CMP-lyase (cyclizing), EC 4.6.1.12
   4-CDP-2-C-methyl-D-erythritol 2-phosphate ⇌ 2-C-methyl-D-erythritol 2,4-cyclic diphosphate(2-) + CMP  (intracellular)
   Genes: BMA1489

12. GPPSYN-RXN, EC 2.5.1.1, 2.5.1.10, 2.5.1.29
   Dimethylallyl diphosphate + Isopentenyl diphosphate ⇌ Geranyl diphosphate + diphosphate(3-)  (intracellular)
   Genes: BMAA0329

13. Geranyl-diphosphate:isopentenyl-diphosphate geranyltrans-transferase, EC 2.5.1.1, 2.5.1.10, 2.5.1.29
   Geranyl diphosphate + Isopentenyl diphosphate ⇌ diphosphate(3-) + Farnesyl diphosphate  (intracellular)
   Genes: BMAA0329

14. (2E,6E)-farnesyl-diphosphate:isopentenyl-diphosphate cistransferase (adding 8 isopentenyl units), EC 2.5.1.31
   Farnesyl diphosphate + 8 Isopentenyl diphosphate ⇌ 8 diphosphate(3-) + Undecaprenyl diphosphate  (intracellular)
   Genes: BMA1551

15. (2E,6E)-farnesyl-diphosphate:isopentenyl-diphosphate farnesyltranstransferase (adding 5 isopentenyl units), EC 2.5.1.90
   Farnesyl diphosphate + 5 Isopentenyl diphosphate ⇌ 5 diphosphate(3-) + all-trans-Octaprenyl diphosphate  (intracellular)
   Genes: BMA2524

16. CAAX protease, EC 3.4.22.-, 3.4.24.84
   H2O + S-Farnesyl protein ⇌ a peptide + Protein C-terminal S-farnesyl-L-cysteine  (intracellular)
   Genes: BMA0393

Subsystem: Terpenoid backbone biosynthesis